Membrane Metabolism in Prevotella veroralis DSM 19559 JCM 6290
Subsystem of EMBL GEMs Prevotella veroralis DSM 19559 JCM 6290, a genome-scale metabolic model of Prevotella veroralis DSM 19559 JCM 6290. It holds 9 reactions.
The model file names no subsystems; reactions are grouped by the subsystem or pathway that their identifiers have in BiGG, VMH, KEGG or MetaCyc, so a group may be only a fragment of its pathway.

1. FASm220
   3 H+ + (S)-Methylmalonyl-CoA + 2 Nicotinamide adenine dinucleotide phosphate - reduced + Arachidic acid => CO2 + Coenzyme A + H2O + 2 Nicotinamide adenine dinucleotide phosphate + Methyl behenic acid  (cytosol)

2. FASm240
   3 H+ + (S)-Methylmalonyl-CoA + 2 Nicotinamide adenine dinucleotide phosphate - reduced + Methyl behenic acid => CO2 + Coenzyme A + H2O + 2 Nicotinamide adenine dinucleotide phosphate + Dimethyl lignoceric acid  (cytosol)

3. FASm260
   3 H+ + (S)-Methylmalonyl-CoA + 2 Nicotinamide adenine dinucleotide phosphate - reduced + Dimethyl lignoceric acid => CO2 + Coenzyme A + H2O + 2 Nicotinamide adenine dinucleotide phosphate + Tri-methyl hexacosanoate  (cytosol)

4. FASm280
   3 H+ + (S)-Methylmalonyl-CoA + 2 Nicotinamide adenine dinucleotide phosphate - reduced + Tri-methyl hexacosanoate => CO2 + Coenzyme A + H2O + 2 Nicotinamide adenine dinucleotide phosphate + Tetra-methyl octacosanoate  (cytosol)

5. PDIMAS
   2 H+ + 2 Tetra-methyl octacosanoate + Phthiocerol A => 2 H2O + Phthiocerol dimycocerosate A (Mtb)  (cytosol)

6. PREPTHS
   14 H+ + 2 Malonyl-CoA + 2 (S)-Methylmalonyl-CoA + 10 Nicotinamide adenine dinucleotide phosphate - reduced + Eicosanoyl-ACP (n-C20:0) => 2 CO2 + 4 Coenzyme A + 5 H2O + 10 Nicotinamide adenine dinucleotide phosphate + Phthiocerol precursor bound ACP  (cytosol)

7. PREPHACPH
   H2O + Phthiocerol precursor bound ACP => Acyl carrier protein + H+ + Phthiocerol precursor  (cytosol)

8. PHTHDLS
   H+ + Phthiocerol precursor => CO2 + Phthiodolone  (cytosol)

9. PHTHS
   S-Adenosyl-L-methionine + Nicotinamide adenine dinucleotide phosphate - reduced + Phthiodolone => S-Adenosyl-L-homocysteine + Nicotinamide adenine dinucleotide phosphate + Phthiocerol A  (cytosol)